Lactobacillus sp. UMNPBX2 (Tjmoutinho/Lactobacillus): Cysteine and methionine metabolism
Organism: Lactobacillus sp. UMNPBX2
12 reactions and 13 genes.
The model file names no subsystems; reactions are grouped by the subsystem or pathway that their identifiers have in BiGG, VMH, KEGG or MetaCyc, so a group may be only a fragment of its pathway.

- H2O + 5-Methylthioadenosine <-> Adenine + 5-Methylthio-D-ribose in the cytosol. Methylthioadenosine methylthioribohydrolase (EC 3.2.2.16, 3.2.2.9), encoded by 2042045_._3_._peg_._1165 and 2042045_._3_._peg_._1165.
- H2O + S-Adenosyl-homocysteine <-> Adenine + S-Ribosylhomocysteine in the cytosol. S-Adenosyl-L-homocysteine homocysteinylribohydrolase (EC 3.2.2.9), encoded by 2042045_._3_._peg_._1165 and 2042045_._3_._peg_._1165.
- H2S2O3 + O-Acetyl-L-homoserine + trdrd -> Acetate + H+ + Sulfite + Homocysteine + trdox in the cytosol. O-acetyl-L-homoserine acetate-lyase (L-homocysteine forming), encoded by 2042045_._3_._peg_._180 or 2042045_._3_._peg_._200.
- S-Adenosyl-L-methionine + Homocysteine -> S-Adenosyl-homocysteine + L-Methionine + H+ in the cytosol. S-Adenosyl-L-methionine:L-homocysteine S-methyltransferase (EC 2.1.1.10), encoded by 2042045_._3_._peg_._1672.
- H2O + ATP + L-Methionine -> Phosphate + PPi + S-Adenosyl-L-methionine + H+ in the cytosol. ATP:L-methionine S-adenosyltransferase (EC 2.5.1.6), encoded by 2042045_._3_._peg_._1212.
- L-Glutamate + 4-methylthio 2-oxobutyrate <-> 2-Oxoglutarate + L-Methionine in the cytosol. 2-keto-4-methylthiobutyrate transamination (EC 2.6.1.5, 2.6.1.57), encoded by 2042045_._3_._peg_._1477.
- NAD + 3-Mercaptolactate <-> NADH + H+ + Mercaptopyruvate in the cytosol. 3-Mercaptolactate:NAD+ oxidoreductase (EC 1.1.1.27), encoded by 2042045_._3_._peg_._1593 or 2042045_._3_._peg_._80 or 2042045_._3_._peg_._963.
- Succinyl-CoA + L-Homoserine -> CoA + O-Succinyl-L-homoserine in the cytosol. Succinyl-CoA:L-homoserine O-succinyltransferase (EC 2.3.1.46), encoded by 2042045_._3_._peg_._179 or 2042045_._3_._peg_._207.
- H2S + O-Succinyl-L-homoserine -> Succinate + Homocysteine in the cytosol. O4-succinyl-L-homoserine:hydrogen sulfide S-(3-amino-3-carboxypropyl)transferase (EC 2.5.1.-, 2.5.1.48), encoded by 2042045_._3_._peg_._180 or 2042045_._3_._peg_._200.
- H2S + O-Acetyl-L-serine -> Acetate + L-Cysteine in the cytosol. O3-acetyl-L-serine:hydrogen-sulfide 2-amino-2-carboxyethyltransferase (EC 2.5.1.47, 2.5.1.65), encoded by 2042045_._3_._peg_._206.
- H2O + L-Cysteine -> NH3 + Pyruvate + H+ + H2S in the cytosol. L-Cysteine hydrogen-sulfide-lyase (deaminating; pyruvate-forming) (EC 4.1.99.1, 4.4.1.1, 4.4.1.28), encoded by 2042045_._3_._peg_._375.
- H2S + O-Acetyl-L-homoserine -> Acetate + Homocysteine in the cytosol. O-acetyl-L-homoserine:hydrogen sulfide S-(3-amino-3-carboxypropyl)transferase (EC 2.5.1.49, 4.2.99.10), encoded by 2042045_._3_._peg_._180 or 2042045_._3_._peg_._200.